Tryptophan metabolism in an organism or community that the file does not name
Subsystem of P1_G5 (Mvgnu/glyclact), a genome-scale metabolic model of an organism or community that the file does not name. It holds 3 reactions and 8 genes.
The model file names no subsystems; reactions are grouped by the subsystem or pathway that their identifiers have in BiGG, VMH, KEGG or MetaCyc, so a group may be only a fragment of its pathway.

reaction | equation | compartment | EC | gene rule | PMID
ALDD20x: Aldehyde dehydrogenase (indole-3-acetaldehyde, NAD) | H2O + Indole 3 acetaldehyde + Nicotinamide adenine dinucleotide => 2 H+ + Indole 3 acetate + Nicotinamide adenine dinucleotide - reduced | cytosol | 1.2.1.3 | IMGEGHBA_00796 or IMGEGHBA_01026 or IMGEGHBA_01681 or IMGEGHBA_02439 or IMGEGHBA_03458 | -
ODH2E | 2 Oxoadipate + Coenzyme A + Nicotinamide adenine dinucleotide => CO2 + Glutaryl-CoA mitochondria + Nicotinamide adenine dinucleotide - reduced | cytosol | - | IMGEGHBA_01268 | -
TRPTA: Tryptophan transaminase | 2-Oxoglutarate + L-Tryptophan <=> L-Glutamate + Indolepyruvate | cytosol | 2.6.1.27 | IMGEGHBA_01434 or IMGEGHBA_01796 | -

Genes: IMGEGHBA_00796, IMGEGHBA_01026, IMGEGHBA_01681, IMGEGHBA_02439, IMGEGHBA_03458, IMGEGHBA_01268, IMGEGHBA_01434, IMGEGHBA_01796